Post-synaptic neuron GSMM (SchroederLabWSU/ecMMU1868-TPS): Transport, mitochondrial (part 7 of 10)
Organism: Mus musculus
1583 reactions and 54 genes.

944. HMR 2734 (HMR_2734_EXP_4)
   11Z,14Z,17Z-Eicosatrienoylcarnitine [cytoplasm] + L-Carnitine [mitochondrion] + 1.24268 prot_Q8BWE8 [cytoplasm] → 11Z,14Z,17Z-Eicosatrienoylcarnitine [mitochondrion] + L-Carnitine [cytoplasm]
   Genes: Slc22a28

945. HMR 2734 (reversible) (HMR_2734_REV_EXP_4)
   11Z,14Z,17Z-Eicosatrienoylcarnitine [mitochondrion] + L-Carnitine [cytoplasm] + 1.24268 prot_Q8BWE8 [cytoplasm] → 11Z,14Z,17Z-Eicosatrienoylcarnitine [cytoplasm] + L-Carnitine [mitochondrion]
   Genes: Slc22a28

946. HMR 2734 (HMR_2734_EXP_5)
   11Z,14Z,17Z-Eicosatrienoylcarnitine [cytoplasm] + L-Carnitine [mitochondrion] + 3.94468 prot_Q76M72 [cytoplasm] → 11Z,14Z,17Z-Eicosatrienoylcarnitine [mitochondrion] + L-Carnitine [cytoplasm]
   Genes: Slc22a27

947. HMR 2734 (reversible) (HMR_2734_REV_EXP_5)
   11Z,14Z,17Z-Eicosatrienoylcarnitine [mitochondrion] + L-Carnitine [cytoplasm] + 3.94468 prot_Q76M72 [cytoplasm] → 11Z,14Z,17Z-Eicosatrienoylcarnitine [cytoplasm] + L-Carnitine [mitochondrion]
   Genes: Slc22a27

948. HMR 2734 (HMR_2734_EXP_6)
   11Z,14Z,17Z-Eicosatrienoylcarnitine [cytoplasm] + L-Carnitine [mitochondrion] + 1.49338 prot_A0JNU1 [cytoplasm] → 11Z,14Z,17Z-Eicosatrienoylcarnitine [mitochondrion] + L-Carnitine [cytoplasm]
   Genes: Slc22a29

949. HMR 2734 (reversible) (HMR_2734_REV_EXP_6)
   11Z,14Z,17Z-Eicosatrienoylcarnitine [mitochondrion] + L-Carnitine [cytoplasm] + 1.49338 prot_A0JNU1 [cytoplasm] → 11Z,14Z,17Z-Eicosatrienoylcarnitine [cytoplasm] + L-Carnitine [mitochondrion]
   Genes: Slc22a29

950. HMR 2734 (HMR_2734_EXP_7)
   11Z,14Z,17Z-Eicosatrienoylcarnitine [cytoplasm] + L-Carnitine [mitochondrion] + 25.5549 prot_A0A3B2WB35 [cytoplasm] → 11Z,14Z,17Z-Eicosatrienoylcarnitine [mitochondrion] + L-Carnitine [cytoplasm]
   Genes: Slc22a1

951. HMR 2734 (reversible) (HMR_2734_REV_EXP_7)
   11Z,14Z,17Z-Eicosatrienoylcarnitine [mitochondrion] + L-Carnitine [cytoplasm] + 25.5549 prot_A0A3B2WB35 [cytoplasm] → 11Z,14Z,17Z-Eicosatrienoylcarnitine [cytoplasm] + L-Carnitine [mitochondrion]
   Genes: Slc22a1

952. HMR 2734 (HMR_2734_EXP_8)
   11Z,14Z,17Z-Eicosatrienoylcarnitine [cytoplasm] + L-Carnitine [mitochondrion] + 5.36892 prot_Q7TPW6 [cytoplasm] → 11Z,14Z,17Z-Eicosatrienoylcarnitine [mitochondrion] + L-Carnitine [cytoplasm]
   Genes: Slc25a20

953. HMR 2734 (reversible) (HMR_2734_REV_EXP_8)
   11Z,14Z,17Z-Eicosatrienoylcarnitine [mitochondrion] + L-Carnitine [cytoplasm] + 5.36892 prot_Q7TPW6 [cytoplasm] → 11Z,14Z,17Z-Eicosatrienoylcarnitine [cytoplasm] + L-Carnitine [mitochondrion]
   Genes: Slc25a20

954. HMR 2734 (HMR_2734_EXP_9)
   11Z,14Z,17Z-Eicosatrienoylcarnitine [cytoplasm] + L-Carnitine [mitochondrion] + 0.415778 prot_Q8BL03 [cytoplasm] → 11Z,14Z,17Z-Eicosatrienoylcarnitine [mitochondrion] + L-Carnitine [cytoplasm]
   Genes: Slc25a29

955. HMR 2734 (reversible) (HMR_2734_REV_EXP_9)
   11Z,14Z,17Z-Eicosatrienoylcarnitine [mitochondrion] + L-Carnitine [cytoplasm] + 0.415778 prot_Q8BL03 [cytoplasm] → 11Z,14Z,17Z-Eicosatrienoylcarnitine [cytoplasm] + L-Carnitine [mitochondrion]
   Genes: Slc25a29

956. Carnitine O-Acetyltransferase (HMR_2735_EXP_1)
   11Z,14Z,17Z-Eicosatrienoyl Coenzyme A [mitochondrion] + L-Carnitine [mitochondrion] + 0.195369 prot_H7BX88 [cytoplasm] → 11Z,14Z,17Z-Eicosatrienoylcarnitine [mitochondrion] + CoA [mitochondrion]
   Genes: Crat

957. Carnitine O-Acetyltransferase (reversible) (HMR_2735_REV_EXP_1)
   11Z,14Z,17Z-Eicosatrienoylcarnitine [mitochondrion] + CoA [mitochondrion] + 0.195369 prot_H7BX88 [cytoplasm] → 11Z,14Z,17Z-Eicosatrienoyl Coenzyme A [mitochondrion] + L-Carnitine [mitochondrion]
   Genes: Crat

958. Carnitine O-Acetyltransferase (HMR_2735_EXP_2)
   11Z,14Z,17Z-Eicosatrienoyl Coenzyme A [mitochondrion] + L-Carnitine [mitochondrion] + 0.0132414 prot_A2A8E7 [cytoplasm] → 11Z,14Z,17Z-Eicosatrienoylcarnitine [mitochondrion] + CoA [mitochondrion]
   Genes: Cpt2

959. Carnitine O-Acetyltransferase (reversible) (HMR_2735_REV_EXP_2)
   11Z,14Z,17Z-Eicosatrienoylcarnitine [mitochondrion] + CoA [mitochondrion] + 0.0132414 prot_A2A8E7 [cytoplasm] → 11Z,14Z,17Z-Eicosatrienoyl Coenzyme A [mitochondrion] + L-Carnitine [mitochondrion]
   Genes: Cpt2

960. HMR 2737 (HMR_2737_EXP_1)
   13Z,16Z,19Z-Docosatrienoylcarnitine [cytoplasm] + L-Carnitine [mitochondrion] + 7.81775 prot_Q8VCA0 [cytoplasm] → 13Z,16Z,19Z-Docosatrienoylcarnitine [mitochondrion] + L-Carnitine [cytoplasm]
   Genes: Slc22a19

961. HMR 2737 (reversible) (HMR_2737_REV_EXP_1)
   13Z,16Z,19Z-Docosatrienoylcarnitine [mitochondrion] + L-Carnitine [cytoplasm] + 7.81775 prot_Q8VCA0 [cytoplasm] → 13Z,16Z,19Z-Docosatrienoylcarnitine [cytoplasm] + L-Carnitine [mitochondrion]
   Genes: Slc22a19

962. HMR 2737 (HMR_2737_EXP_10)
   13Z,16Z,19Z-Docosatrienoylcarnitine [cytoplasm] + L-Carnitine [mitochondrion] + 4.52644 prot_Q9Z306 [cytoplasm] → 13Z,16Z,19Z-Docosatrienoylcarnitine [mitochondrion] + L-Carnitine [cytoplasm]
   Genes: Slc22a4

963. HMR 2737 (reversible) (HMR_2737_REV_EXP_10)
   13Z,16Z,19Z-Docosatrienoylcarnitine [mitochondrion] + L-Carnitine [cytoplasm] + 4.52644 prot_Q9Z306 [cytoplasm] → 13Z,16Z,19Z-Docosatrienoylcarnitine [cytoplasm] + L-Carnitine [mitochondrion]
   Genes: Slc22a4

964. HMR 2737 (HMR_2737_EXP_2)
   13Z,16Z,19Z-Docosatrienoylcarnitine [cytoplasm] + L-Carnitine [mitochondrion] + 3.09369 prot_Q810T7 [cytoplasm] → 13Z,16Z,19Z-Docosatrienoylcarnitine [mitochondrion] + L-Carnitine [cytoplasm]
   Genes: Slc22a30

965. HMR 2737 (reversible) (HMR_2737_REV_EXP_2)
   13Z,16Z,19Z-Docosatrienoylcarnitine [mitochondrion] + L-Carnitine [cytoplasm] + 3.09369 prot_Q810T7 [cytoplasm] → 13Z,16Z,19Z-Docosatrienoylcarnitine [cytoplasm] + L-Carnitine [mitochondrion]
   Genes: Slc22a30

966. HMR 2737 (HMR_2737_EXP_3)
   13Z,16Z,19Z-Docosatrienoylcarnitine [cytoplasm] + L-Carnitine [mitochondrion] + 13.5719 prot_Q8VDE6 [cytoplasm] → 13Z,16Z,19Z-Docosatrienoylcarnitine [mitochondrion] + L-Carnitine [cytoplasm]
   Genes: Slc22a26

967. HMR 2737 (reversible) (HMR_2737_REV_EXP_3)
   13Z,16Z,19Z-Docosatrienoylcarnitine [mitochondrion] + L-Carnitine [cytoplasm] + 13.5719 prot_Q8VDE6 [cytoplasm] → 13Z,16Z,19Z-Docosatrienoylcarnitine [cytoplasm] + L-Carnitine [mitochondrion]
   Genes: Slc22a26

968. HMR 2737 (HMR_2737_EXP_4)
   13Z,16Z,19Z-Docosatrienoylcarnitine [cytoplasm] + L-Carnitine [mitochondrion] + 1.24268 prot_Q8BWE8 [cytoplasm] → 13Z,16Z,19Z-Docosatrienoylcarnitine [mitochondrion] + L-Carnitine [cytoplasm]
   Genes: Slc22a28

969. HMR 2737 (reversible) (HMR_2737_REV_EXP_4)
   13Z,16Z,19Z-Docosatrienoylcarnitine [mitochondrion] + L-Carnitine [cytoplasm] + 1.24268 prot_Q8BWE8 [cytoplasm] → 13Z,16Z,19Z-Docosatrienoylcarnitine [cytoplasm] + L-Carnitine [mitochondrion]
   Genes: Slc22a28

970. HMR 2737 (HMR_2737_EXP_5)
   13Z,16Z,19Z-Docosatrienoylcarnitine [cytoplasm] + L-Carnitine [mitochondrion] + 3.94468 prot_Q76M72 [cytoplasm] → 13Z,16Z,19Z-Docosatrienoylcarnitine [mitochondrion] + L-Carnitine [cytoplasm]
   Genes: Slc22a27

971. HMR 2737 (reversible) (HMR_2737_REV_EXP_5)
   13Z,16Z,19Z-Docosatrienoylcarnitine [mitochondrion] + L-Carnitine [cytoplasm] + 3.94468 prot_Q76M72 [cytoplasm] → 13Z,16Z,19Z-Docosatrienoylcarnitine [cytoplasm] + L-Carnitine [mitochondrion]
   Genes: Slc22a27

972. HMR 2737 (HMR_2737_EXP_6)
   13Z,16Z,19Z-Docosatrienoylcarnitine [cytoplasm] + L-Carnitine [mitochondrion] + 1.49338 prot_A0JNU1 [cytoplasm] → 13Z,16Z,19Z-Docosatrienoylcarnitine [mitochondrion] + L-Carnitine [cytoplasm]
   Genes: Slc22a29

973. HMR 2737 (reversible) (HMR_2737_REV_EXP_6)
   13Z,16Z,19Z-Docosatrienoylcarnitine [mitochondrion] + L-Carnitine [cytoplasm] + 1.49338 prot_A0JNU1 [cytoplasm] → 13Z,16Z,19Z-Docosatrienoylcarnitine [cytoplasm] + L-Carnitine [mitochondrion]
   Genes: Slc22a29

974. HMR 2737 (HMR_2737_EXP_7)
   13Z,16Z,19Z-Docosatrienoylcarnitine [cytoplasm] + L-Carnitine [mitochondrion] + 25.5549 prot_A0A3B2WB35 [cytoplasm] → 13Z,16Z,19Z-Docosatrienoylcarnitine [mitochondrion] + L-Carnitine [cytoplasm]
   Genes: Slc22a1

975. HMR 2737 (reversible) (HMR_2737_REV_EXP_7)
   13Z,16Z,19Z-Docosatrienoylcarnitine [mitochondrion] + L-Carnitine [cytoplasm] + 25.5549 prot_A0A3B2WB35 [cytoplasm] → 13Z,16Z,19Z-Docosatrienoylcarnitine [cytoplasm] + L-Carnitine [mitochondrion]
   Genes: Slc22a1

976. HMR 2737 (HMR_2737_EXP_8)
   13Z,16Z,19Z-Docosatrienoylcarnitine [cytoplasm] + L-Carnitine [mitochondrion] + 5.36892 prot_Q7TPW6 [cytoplasm] → 13Z,16Z,19Z-Docosatrienoylcarnitine [mitochondrion] + L-Carnitine [cytoplasm]
   Genes: Slc25a20

977. HMR 2737 (reversible) (HMR_2737_REV_EXP_8)
   13Z,16Z,19Z-Docosatrienoylcarnitine [mitochondrion] + L-Carnitine [cytoplasm] + 5.36892 prot_Q7TPW6 [cytoplasm] → 13Z,16Z,19Z-Docosatrienoylcarnitine [cytoplasm] + L-Carnitine [mitochondrion]
   Genes: Slc25a20

978. HMR 2737 (HMR_2737_EXP_9)
   13Z,16Z,19Z-Docosatrienoylcarnitine [cytoplasm] + L-Carnitine [mitochondrion] + 0.415778 prot_Q8BL03 [cytoplasm] → 13Z,16Z,19Z-Docosatrienoylcarnitine [mitochondrion] + L-Carnitine [cytoplasm]
   Genes: Slc25a29

979. HMR 2737 (reversible) (HMR_2737_REV_EXP_9)
   13Z,16Z,19Z-Docosatrienoylcarnitine [mitochondrion] + L-Carnitine [cytoplasm] + 0.415778 prot_Q8BL03 [cytoplasm] → 13Z,16Z,19Z-Docosatrienoylcarnitine [cytoplasm] + L-Carnitine [mitochondrion]
   Genes: Slc25a29

980. Carnitine O-Acetyltransferase (HMR_2738_EXP_1)
   13Z,16Z,19Z-Docosatrienoyl Coenzyme A [mitochondrion] + L-Carnitine [mitochondrion] + 0.195369 prot_H7BX88 [cytoplasm] → 13Z,16Z,19Z-Docosatrienoylcarnitine [mitochondrion] + CoA [mitochondrion]
   Genes: Crat

981. Carnitine O-Acetyltransferase (reversible) (HMR_2738_REV_EXP_1)
   13Z,16Z,19Z-Docosatrienoylcarnitine [mitochondrion] + CoA [mitochondrion] + 0.195369 prot_H7BX88 [cytoplasm] → 13Z,16Z,19Z-Docosatrienoyl Coenzyme A [mitochondrion] + L-Carnitine [mitochondrion]
   Genes: Crat

982. Carnitine O-Acetyltransferase (HMR_2738_EXP_2)
   13Z,16Z,19Z-Docosatrienoyl Coenzyme A [mitochondrion] + L-Carnitine [mitochondrion] + 0.0132414 prot_A2A8E7 [cytoplasm] → 13Z,16Z,19Z-Docosatrienoylcarnitine [mitochondrion] + CoA [mitochondrion]
   Genes: Cpt2

983. Carnitine O-Acetyltransferase (reversible) (HMR_2738_REV_EXP_2)
   13Z,16Z,19Z-Docosatrienoylcarnitine [mitochondrion] + CoA [mitochondrion] + 0.0132414 prot_A2A8E7 [cytoplasm] → 13Z,16Z,19Z-Docosatrienoyl Coenzyme A [mitochondrion] + L-Carnitine [mitochondrion]
   Genes: Cpt2

984. HMR 2740 (HMR_2740_EXP_1)
   10Z,13Z,16Z,19Z-Docosatetraenoylcarnitine [cytoplasm] + L-Carnitine [mitochondrion] + 7.81775 prot_Q8VCA0 [cytoplasm] → 10Z,13Z,16Z,19Z-Docosatetraenoylcarnitine [mitochondrion] + L-Carnitine [cytoplasm]
   Genes: Slc22a19

985. HMR 2740 (reversible) (HMR_2740_REV_EXP_1)
   10Z,13Z,16Z,19Z-Docosatetraenoylcarnitine [mitochondrion] + L-Carnitine [cytoplasm] + 7.81775 prot_Q8VCA0 [cytoplasm] → 10Z,13Z,16Z,19Z-Docosatetraenoylcarnitine [cytoplasm] + L-Carnitine [mitochondrion]
   Genes: Slc22a19

986. HMR 2740 (HMR_2740_EXP_10)
   10Z,13Z,16Z,19Z-Docosatetraenoylcarnitine [cytoplasm] + L-Carnitine [mitochondrion] + 4.52644 prot_Q9Z306 [cytoplasm] → 10Z,13Z,16Z,19Z-Docosatetraenoylcarnitine [mitochondrion] + L-Carnitine [cytoplasm]
   Genes: Slc22a4

987. HMR 2740 (reversible) (HMR_2740_REV_EXP_10)
   10Z,13Z,16Z,19Z-Docosatetraenoylcarnitine [mitochondrion] + L-Carnitine [cytoplasm] + 4.52644 prot_Q9Z306 [cytoplasm] → 10Z,13Z,16Z,19Z-Docosatetraenoylcarnitine [cytoplasm] + L-Carnitine [mitochondrion]
   Genes: Slc22a4

988. HMR 2740 (HMR_2740_EXP_2)
   10Z,13Z,16Z,19Z-Docosatetraenoylcarnitine [cytoplasm] + L-Carnitine [mitochondrion] + 3.09369 prot_Q810T7 [cytoplasm] → 10Z,13Z,16Z,19Z-Docosatetraenoylcarnitine [mitochondrion] + L-Carnitine [cytoplasm]
   Genes: Slc22a30

989. HMR 2740 (reversible) (HMR_2740_REV_EXP_2)
   10Z,13Z,16Z,19Z-Docosatetraenoylcarnitine [mitochondrion] + L-Carnitine [cytoplasm] + 3.09369 prot_Q810T7 [cytoplasm] → 10Z,13Z,16Z,19Z-Docosatetraenoylcarnitine [cytoplasm] + L-Carnitine [mitochondrion]
   Genes: Slc22a30

990. HMR 2740 (HMR_2740_EXP_3)
   10Z,13Z,16Z,19Z-Docosatetraenoylcarnitine [cytoplasm] + L-Carnitine [mitochondrion] + 13.5719 prot_Q8VDE6 [cytoplasm] → 10Z,13Z,16Z,19Z-Docosatetraenoylcarnitine [mitochondrion] + L-Carnitine [cytoplasm]
   Genes: Slc22a26

991. HMR 2740 (reversible) (HMR_2740_REV_EXP_3)
   10Z,13Z,16Z,19Z-Docosatetraenoylcarnitine [mitochondrion] + L-Carnitine [cytoplasm] + 13.5719 prot_Q8VDE6 [cytoplasm] → 10Z,13Z,16Z,19Z-Docosatetraenoylcarnitine [cytoplasm] + L-Carnitine [mitochondrion]
   Genes: Slc22a26

992. HMR 2740 (HMR_2740_EXP_4)
   10Z,13Z,16Z,19Z-Docosatetraenoylcarnitine [cytoplasm] + L-Carnitine [mitochondrion] + 1.24268 prot_Q8BWE8 [cytoplasm] → 10Z,13Z,16Z,19Z-Docosatetraenoylcarnitine [mitochondrion] + L-Carnitine [cytoplasm]
   Genes: Slc22a28

993. HMR 2740 (reversible) (HMR_2740_REV_EXP_4)
   10Z,13Z,16Z,19Z-Docosatetraenoylcarnitine [mitochondrion] + L-Carnitine [cytoplasm] + 1.24268 prot_Q8BWE8 [cytoplasm] → 10Z,13Z,16Z,19Z-Docosatetraenoylcarnitine [cytoplasm] + L-Carnitine [mitochondrion]
   Genes: Slc22a28

994. HMR 2740 (HMR_2740_EXP_5)
   10Z,13Z,16Z,19Z-Docosatetraenoylcarnitine [cytoplasm] + L-Carnitine [mitochondrion] + 3.94468 prot_Q76M72 [cytoplasm] → 10Z,13Z,16Z,19Z-Docosatetraenoylcarnitine [mitochondrion] + L-Carnitine [cytoplasm]
   Genes: Slc22a27

995. HMR 2740 (reversible) (HMR_2740_REV_EXP_5)
   10Z,13Z,16Z,19Z-Docosatetraenoylcarnitine [mitochondrion] + L-Carnitine [cytoplasm] + 3.94468 prot_Q76M72 [cytoplasm] → 10Z,13Z,16Z,19Z-Docosatetraenoylcarnitine [cytoplasm] + L-Carnitine [mitochondrion]
   Genes: Slc22a27

996. HMR 2740 (HMR_2740_EXP_6)
   10Z,13Z,16Z,19Z-Docosatetraenoylcarnitine [cytoplasm] + L-Carnitine [mitochondrion] + 1.49338 prot_A0JNU1 [cytoplasm] → 10Z,13Z,16Z,19Z-Docosatetraenoylcarnitine [mitochondrion] + L-Carnitine [cytoplasm]
   Genes: Slc22a29

997. HMR 2740 (reversible) (HMR_2740_REV_EXP_6)
   10Z,13Z,16Z,19Z-Docosatetraenoylcarnitine [mitochondrion] + L-Carnitine [cytoplasm] + 1.49338 prot_A0JNU1 [cytoplasm] → 10Z,13Z,16Z,19Z-Docosatetraenoylcarnitine [cytoplasm] + L-Carnitine [mitochondrion]
   Genes: Slc22a29

998. HMR 2740 (HMR_2740_EXP_7)
   10Z,13Z,16Z,19Z-Docosatetraenoylcarnitine [cytoplasm] + L-Carnitine [mitochondrion] + 25.5549 prot_A0A3B2WB35 [cytoplasm] → 10Z,13Z,16Z,19Z-Docosatetraenoylcarnitine [mitochondrion] + L-Carnitine [cytoplasm]
   Genes: Slc22a1

999. HMR 2740 (reversible) (HMR_2740_REV_EXP_7)
   10Z,13Z,16Z,19Z-Docosatetraenoylcarnitine [mitochondrion] + L-Carnitine [cytoplasm] + 25.5549 prot_A0A3B2WB35 [cytoplasm] → 10Z,13Z,16Z,19Z-Docosatetraenoylcarnitine [cytoplasm] + L-Carnitine [mitochondrion]
   Genes: Slc22a1

1000. HMR 2740 (HMR_2740_EXP_8)
   10Z,13Z,16Z,19Z-Docosatetraenoylcarnitine [cytoplasm] + L-Carnitine [mitochondrion] + 5.36892 prot_Q7TPW6 [cytoplasm] → 10Z,13Z,16Z,19Z-Docosatetraenoylcarnitine [mitochondrion] + L-Carnitine [cytoplasm]
   Genes: Slc25a20

1001. HMR 2740 (reversible) (HMR_2740_REV_EXP_8)
   10Z,13Z,16Z,19Z-Docosatetraenoylcarnitine [mitochondrion] + L-Carnitine [cytoplasm] + 5.36892 prot_Q7TPW6 [cytoplasm] → 10Z,13Z,16Z,19Z-Docosatetraenoylcarnitine [cytoplasm] + L-Carnitine [mitochondrion]
   Genes: Slc25a20

1002. HMR 2740 (HMR_2740_EXP_9)
   10Z,13Z,16Z,19Z-Docosatetraenoylcarnitine [cytoplasm] + L-Carnitine [mitochondrion] + 0.415778 prot_Q8BL03 [cytoplasm] → 10Z,13Z,16Z,19Z-Docosatetraenoylcarnitine [mitochondrion] + L-Carnitine [cytoplasm]
   Genes: Slc25a29

1003. HMR 2740 (reversible) (HMR_2740_REV_EXP_9)
   10Z,13Z,16Z,19Z-Docosatetraenoylcarnitine [mitochondrion] + L-Carnitine [cytoplasm] + 0.415778 prot_Q8BL03 [cytoplasm] → 10Z,13Z,16Z,19Z-Docosatetraenoylcarnitine [cytoplasm] + L-Carnitine [mitochondrion]
   Genes: Slc25a29

1004. Carnitine O-Acetyltransferase (HMR_2741_EXP_1)
   10Z,13Z,16Z,19Z-Docosatetraenoyl Coenzyme A [mitochondrion] + L-Carnitine [mitochondrion] + 0.195369 prot_H7BX88 [cytoplasm] → 10Z,13Z,16Z,19Z-Docosatetraenoylcarnitine [mitochondrion] + CoA [mitochondrion]
   Genes: Crat

1005. Carnitine O-Acetyltransferase (reversible) (HMR_2741_REV_EXP_1)
   10Z,13Z,16Z,19Z-Docosatetraenoylcarnitine [mitochondrion] + CoA [mitochondrion] + 0.195369 prot_H7BX88 [cytoplasm] → 10Z,13Z,16Z,19Z-Docosatetraenoyl Coenzyme A [mitochondrion] + L-Carnitine [mitochondrion]
   Genes: Crat

1006. Carnitine O-Acetyltransferase (HMR_2741_EXP_2)
   10Z,13Z,16Z,19Z-Docosatetraenoyl Coenzyme A [mitochondrion] + L-Carnitine [mitochondrion] + 0.0132414 prot_A2A8E7 [cytoplasm] → 10Z,13Z,16Z,19Z-Docosatetraenoylcarnitine [mitochondrion] + CoA [mitochondrion]
   Genes: Cpt2

1007. Carnitine O-Acetyltransferase (reversible) (HMR_2741_REV_EXP_2)
   10Z,13Z,16Z,19Z-Docosatetraenoylcarnitine [mitochondrion] + CoA [mitochondrion] + 0.0132414 prot_A2A8E7 [cytoplasm] → 10Z,13Z,16Z,19Z-Docosatetraenoyl Coenzyme A [mitochondrion] + L-Carnitine [mitochondrion]
   Genes: Cpt2

1008. HMR 2753 (reversible) (HMR_2753_REV_EXP_1)
   L-Carnitine [mitochondrion] + 8Z,11Z,14Z-Eicosatrienoylcarnitine [cytoplasm] + 7.81775 prot_Q8VCA0 [cytoplasm] → L-Carnitine [cytoplasm] + 8Z,11Z,14Z-Eicosatrienoylcarnitine [mitochondrion]
   Genes: Slc22a19

1009. HMR 2753 (HMR_2753_EXP_1)
   L-Carnitine [cytoplasm] + 8Z,11Z,14Z-Eicosatrienoylcarnitine [mitochondrion] + 7.81775 prot_Q8VCA0 [cytoplasm] → L-Carnitine [mitochondrion] + 8Z,11Z,14Z-Eicosatrienoylcarnitine [cytoplasm]
   Genes: Slc22a19

1010. HMR 2753 (reversible) (HMR_2753_REV_EXP_10)
   L-Carnitine [mitochondrion] + 8Z,11Z,14Z-Eicosatrienoylcarnitine [cytoplasm] + 4.52644 prot_Q9Z306 [cytoplasm] → L-Carnitine [cytoplasm] + 8Z,11Z,14Z-Eicosatrienoylcarnitine [mitochondrion]
   Genes: Slc22a4

1011. HMR 2753 (HMR_2753_EXP_10)
   L-Carnitine [cytoplasm] + 8Z,11Z,14Z-Eicosatrienoylcarnitine [mitochondrion] + 4.52644 prot_Q9Z306 [cytoplasm] → L-Carnitine [mitochondrion] + 8Z,11Z,14Z-Eicosatrienoylcarnitine [cytoplasm]
   Genes: Slc22a4

1012. HMR 2753 (reversible) (HMR_2753_REV_EXP_2)
   L-Carnitine [mitochondrion] + 8Z,11Z,14Z-Eicosatrienoylcarnitine [cytoplasm] + 3.09369 prot_Q810T7 [cytoplasm] → L-Carnitine [cytoplasm] + 8Z,11Z,14Z-Eicosatrienoylcarnitine [mitochondrion]
   Genes: Slc22a30

1013. HMR 2753 (HMR_2753_EXP_2)
   L-Carnitine [cytoplasm] + 8Z,11Z,14Z-Eicosatrienoylcarnitine [mitochondrion] + 3.09369 prot_Q810T7 [cytoplasm] → L-Carnitine [mitochondrion] + 8Z,11Z,14Z-Eicosatrienoylcarnitine [cytoplasm]
   Genes: Slc22a30

1014. HMR 2753 (reversible) (HMR_2753_REV_EXP_3)
   L-Carnitine [mitochondrion] + 8Z,11Z,14Z-Eicosatrienoylcarnitine [cytoplasm] + 13.5719 prot_Q8VDE6 [cytoplasm] → L-Carnitine [cytoplasm] + 8Z,11Z,14Z-Eicosatrienoylcarnitine [mitochondrion]
   Genes: Slc22a26

1015. HMR 2753 (HMR_2753_EXP_3)
   L-Carnitine [cytoplasm] + 8Z,11Z,14Z-Eicosatrienoylcarnitine [mitochondrion] + 13.5719 prot_Q8VDE6 [cytoplasm] → L-Carnitine [mitochondrion] + 8Z,11Z,14Z-Eicosatrienoylcarnitine [cytoplasm]
   Genes: Slc22a26

1016. HMR 2753 (reversible) (HMR_2753_REV_EXP_4)
   L-Carnitine [mitochondrion] + 8Z,11Z,14Z-Eicosatrienoylcarnitine [cytoplasm] + 1.24268 prot_Q8BWE8 [cytoplasm] → L-Carnitine [cytoplasm] + 8Z,11Z,14Z-Eicosatrienoylcarnitine [mitochondrion]
   Genes: Slc22a28

1017. HMR 2753 (HMR_2753_EXP_4)
   L-Carnitine [cytoplasm] + 8Z,11Z,14Z-Eicosatrienoylcarnitine [mitochondrion] + 1.24268 prot_Q8BWE8 [cytoplasm] → L-Carnitine [mitochondrion] + 8Z,11Z,14Z-Eicosatrienoylcarnitine [cytoplasm]
   Genes: Slc22a28

1018. HMR 2753 (reversible) (HMR_2753_REV_EXP_5)
   L-Carnitine [mitochondrion] + 8Z,11Z,14Z-Eicosatrienoylcarnitine [cytoplasm] + 3.94468 prot_Q76M72 [cytoplasm] → L-Carnitine [cytoplasm] + 8Z,11Z,14Z-Eicosatrienoylcarnitine [mitochondrion]
   Genes: Slc22a27

1019. HMR 2753 (HMR_2753_EXP_5)
   L-Carnitine [cytoplasm] + 8Z,11Z,14Z-Eicosatrienoylcarnitine [mitochondrion] + 3.94468 prot_Q76M72 [cytoplasm] → L-Carnitine [mitochondrion] + 8Z,11Z,14Z-Eicosatrienoylcarnitine [cytoplasm]
   Genes: Slc22a27

1020. HMR 2753 (reversible) (HMR_2753_REV_EXP_6)
   L-Carnitine [mitochondrion] + 8Z,11Z,14Z-Eicosatrienoylcarnitine [cytoplasm] + 1.49338 prot_A0JNU1 [cytoplasm] → L-Carnitine [cytoplasm] + 8Z,11Z,14Z-Eicosatrienoylcarnitine [mitochondrion]
   Genes: Slc22a29

1021. HMR 2753 (HMR_2753_EXP_6)
   L-Carnitine [cytoplasm] + 8Z,11Z,14Z-Eicosatrienoylcarnitine [mitochondrion] + 1.49338 prot_A0JNU1 [cytoplasm] → L-Carnitine [mitochondrion] + 8Z,11Z,14Z-Eicosatrienoylcarnitine [cytoplasm]
   Genes: Slc22a29

1022. HMR 2753 (reversible) (HMR_2753_REV_EXP_7)
   L-Carnitine [mitochondrion] + 8Z,11Z,14Z-Eicosatrienoylcarnitine [cytoplasm] + 25.5549 prot_A0A3B2WB35 [cytoplasm] → L-Carnitine [cytoplasm] + 8Z,11Z,14Z-Eicosatrienoylcarnitine [mitochondrion]
   Genes: Slc22a1

1023. HMR 2753 (HMR_2753_EXP_7)
   L-Carnitine [cytoplasm] + 8Z,11Z,14Z-Eicosatrienoylcarnitine [mitochondrion] + 25.5549 prot_A0A3B2WB35 [cytoplasm] → L-Carnitine [mitochondrion] + 8Z,11Z,14Z-Eicosatrienoylcarnitine [cytoplasm]
   Genes: Slc22a1

1024. HMR 2753 (reversible) (HMR_2753_REV_EXP_8)
   L-Carnitine [mitochondrion] + 8Z,11Z,14Z-Eicosatrienoylcarnitine [cytoplasm] + 5.36892 prot_Q7TPW6 [cytoplasm] → L-Carnitine [cytoplasm] + 8Z,11Z,14Z-Eicosatrienoylcarnitine [mitochondrion]
   Genes: Slc25a20

1025. HMR 2753 (HMR_2753_EXP_8)
   L-Carnitine [cytoplasm] + 8Z,11Z,14Z-Eicosatrienoylcarnitine [mitochondrion] + 5.36892 prot_Q7TPW6 [cytoplasm] → L-Carnitine [mitochondrion] + 8Z,11Z,14Z-Eicosatrienoylcarnitine [cytoplasm]
   Genes: Slc25a20

1026. HMR 2753 (reversible) (HMR_2753_REV_EXP_9)
   L-Carnitine [mitochondrion] + 8Z,11Z,14Z-Eicosatrienoylcarnitine [cytoplasm] + 0.415778 prot_Q8BL03 [cytoplasm] → L-Carnitine [cytoplasm] + 8Z,11Z,14Z-Eicosatrienoylcarnitine [mitochondrion]
   Genes: Slc25a29

1027. HMR 2753 (HMR_2753_EXP_9)
   L-Carnitine [cytoplasm] + 8Z,11Z,14Z-Eicosatrienoylcarnitine [mitochondrion] + 0.415778 prot_Q8BL03 [cytoplasm] → L-Carnitine [mitochondrion] + 8Z,11Z,14Z-Eicosatrienoylcarnitine [cytoplasm]
   Genes: Slc25a29

1028. HMR 2757 (reversible) (HMR_2757_REV_EXP_1)
   C20:4 Carnitine [cytoplasm] + L-Carnitine [mitochondrion] + 7.81775 prot_Q8VCA0 [cytoplasm] → C20:4 Carnitine [mitochondrion] + L-Carnitine [cytoplasm]
   Genes: Slc22a19

1029. HMR 2757 (HMR_2757_EXP_1)
   C20:4 Carnitine [mitochondrion] + L-Carnitine [cytoplasm] + 7.81775 prot_Q8VCA0 [cytoplasm] → C20:4 Carnitine [cytoplasm] + L-Carnitine [mitochondrion]
   Genes: Slc22a19

1030. HMR 2757 (reversible) (HMR_2757_REV_EXP_10)
   C20:4 Carnitine [cytoplasm] + L-Carnitine [mitochondrion] + 4.52644 prot_Q9Z306 [cytoplasm] → C20:4 Carnitine [mitochondrion] + L-Carnitine [cytoplasm]
   Genes: Slc22a4

1031. HMR 2757 (HMR_2757_EXP_10)
   C20:4 Carnitine [mitochondrion] + L-Carnitine [cytoplasm] + 4.52644 prot_Q9Z306 [cytoplasm] → C20:4 Carnitine [cytoplasm] + L-Carnitine [mitochondrion]
   Genes: Slc22a4

1032. HMR 2757 (reversible) (HMR_2757_REV_EXP_2)
   C20:4 Carnitine [cytoplasm] + L-Carnitine [mitochondrion] + 3.09369 prot_Q810T7 [cytoplasm] → C20:4 Carnitine [mitochondrion] + L-Carnitine [cytoplasm]
   Genes: Slc22a30

1033. HMR 2757 (HMR_2757_EXP_2)
   C20:4 Carnitine [mitochondrion] + L-Carnitine [cytoplasm] + 3.09369 prot_Q810T7 [cytoplasm] → C20:4 Carnitine [cytoplasm] + L-Carnitine [mitochondrion]
   Genes: Slc22a30

1034. HMR 2757 (reversible) (HMR_2757_REV_EXP_3)
   C20:4 Carnitine [cytoplasm] + L-Carnitine [mitochondrion] + 13.5719 prot_Q8VDE6 [cytoplasm] → C20:4 Carnitine [mitochondrion] + L-Carnitine [cytoplasm]
   Genes: Slc22a26

1035. HMR 2757 (HMR_2757_EXP_3)
   C20:4 Carnitine [mitochondrion] + L-Carnitine [cytoplasm] + 13.5719 prot_Q8VDE6 [cytoplasm] → C20:4 Carnitine [cytoplasm] + L-Carnitine [mitochondrion]
   Genes: Slc22a26

1036. HMR 2757 (reversible) (HMR_2757_REV_EXP_4)
   C20:4 Carnitine [cytoplasm] + L-Carnitine [mitochondrion] + 1.24268 prot_Q8BWE8 [cytoplasm] → C20:4 Carnitine [mitochondrion] + L-Carnitine [cytoplasm]
   Genes: Slc22a28

1037. HMR 2757 (HMR_2757_EXP_4)
   C20:4 Carnitine [mitochondrion] + L-Carnitine [cytoplasm] + 1.24268 prot_Q8BWE8 [cytoplasm] → C20:4 Carnitine [cytoplasm] + L-Carnitine [mitochondrion]
   Genes: Slc22a28

1038. HMR 2757 (reversible) (HMR_2757_REV_EXP_5)
   C20:4 Carnitine [cytoplasm] + L-Carnitine [mitochondrion] + 3.94468 prot_Q76M72 [cytoplasm] → C20:4 Carnitine [mitochondrion] + L-Carnitine [cytoplasm]
   Genes: Slc22a27

1039. HMR 2757 (HMR_2757_EXP_5)
   C20:4 Carnitine [mitochondrion] + L-Carnitine [cytoplasm] + 3.94468 prot_Q76M72 [cytoplasm] → C20:4 Carnitine [cytoplasm] + L-Carnitine [mitochondrion]
   Genes: Slc22a27

1040. HMR 2757 (reversible) (HMR_2757_REV_EXP_6)
   C20:4 Carnitine [cytoplasm] + L-Carnitine [mitochondrion] + 1.49338 prot_A0JNU1 [cytoplasm] → C20:4 Carnitine [mitochondrion] + L-Carnitine [cytoplasm]
   Genes: Slc22a29

1041. HMR 2757 (HMR_2757_EXP_6)
   C20:4 Carnitine [mitochondrion] + L-Carnitine [cytoplasm] + 1.49338 prot_A0JNU1 [cytoplasm] → C20:4 Carnitine [cytoplasm] + L-Carnitine [mitochondrion]
   Genes: Slc22a29

1042. HMR 2757 (reversible) (HMR_2757_REV_EXP_7)
   C20:4 Carnitine [cytoplasm] + L-Carnitine [mitochondrion] + 25.5549 prot_A0A3B2WB35 [cytoplasm] → C20:4 Carnitine [mitochondrion] + L-Carnitine [cytoplasm]
   Genes: Slc22a1

1043. HMR 2757 (HMR_2757_EXP_7)
   C20:4 Carnitine [mitochondrion] + L-Carnitine [cytoplasm] + 25.5549 prot_A0A3B2WB35 [cytoplasm] → C20:4 Carnitine [cytoplasm] + L-Carnitine [mitochondrion]
   Genes: Slc22a1

1044. HMR 2757 (reversible) (HMR_2757_REV_EXP_8)
   C20:4 Carnitine [cytoplasm] + L-Carnitine [mitochondrion] + 5.36892 prot_Q7TPW6 [cytoplasm] → C20:4 Carnitine [mitochondrion] + L-Carnitine [cytoplasm]
   Genes: Slc25a20

1045. HMR 2757 (HMR_2757_EXP_8)
   C20:4 Carnitine [mitochondrion] + L-Carnitine [cytoplasm] + 5.36892 prot_Q7TPW6 [cytoplasm] → C20:4 Carnitine [cytoplasm] + L-Carnitine [mitochondrion]
   Genes: Slc25a20

1046. HMR 2757 (reversible) (HMR_2757_REV_EXP_9)
   C20:4 Carnitine [cytoplasm] + L-Carnitine [mitochondrion] + 0.415778 prot_Q8BL03 [cytoplasm] → C20:4 Carnitine [mitochondrion] + L-Carnitine [cytoplasm]
   Genes: Slc25a29

1047. HMR 2757 (HMR_2757_EXP_9)
   C20:4 Carnitine [mitochondrion] + L-Carnitine [cytoplasm] + 0.415778 prot_Q8BL03 [cytoplasm] → C20:4 Carnitine [cytoplasm] + L-Carnitine [mitochondrion]
   Genes: Slc25a29

1048. HMR 2760 (reversible) (HMR_2760_REV_EXP_1)
   Ocosatetraenoylcarnitine [cytoplasm] + L-Carnitine [mitochondrion] + 7.81775 prot_Q8VCA0 [cytoplasm] → Ocosatetraenoylcarnitine [mitochondrion] + L-Carnitine [cytoplasm]
   Genes: Slc22a19

1049. HMR 2760 (HMR_2760_EXP_1)
   Ocosatetraenoylcarnitine [mitochondrion] + L-Carnitine [cytoplasm] + 7.81775 prot_Q8VCA0 [cytoplasm] → Ocosatetraenoylcarnitine [cytoplasm] + L-Carnitine [mitochondrion]
   Genes: Slc22a19

1050. HMR 2760 (reversible) (HMR_2760_REV_EXP_10)
   Ocosatetraenoylcarnitine [cytoplasm] + L-Carnitine [mitochondrion] + 4.52644 prot_Q9Z306 [cytoplasm] → Ocosatetraenoylcarnitine [mitochondrion] + L-Carnitine [cytoplasm]
   Genes: Slc22a4

1051. HMR 2760 (HMR_2760_EXP_10)
   Ocosatetraenoylcarnitine [mitochondrion] + L-Carnitine [cytoplasm] + 4.52644 prot_Q9Z306 [cytoplasm] → Ocosatetraenoylcarnitine [cytoplasm] + L-Carnitine [mitochondrion]
   Genes: Slc22a4

1052. HMR 2760 (reversible) (HMR_2760_REV_EXP_2)
   Ocosatetraenoylcarnitine [cytoplasm] + L-Carnitine [mitochondrion] + 3.09369 prot_Q810T7 [cytoplasm] → Ocosatetraenoylcarnitine [mitochondrion] + L-Carnitine [cytoplasm]
   Genes: Slc22a30

1053. HMR 2760 (HMR_2760_EXP_2)
   Ocosatetraenoylcarnitine [mitochondrion] + L-Carnitine [cytoplasm] + 3.09369 prot_Q810T7 [cytoplasm] → Ocosatetraenoylcarnitine [cytoplasm] + L-Carnitine [mitochondrion]
   Genes: Slc22a30

1054. HMR 2760 (reversible) (HMR_2760_REV_EXP_3)
   Ocosatetraenoylcarnitine [cytoplasm] + L-Carnitine [mitochondrion] + 13.5719 prot_Q8VDE6 [cytoplasm] → Ocosatetraenoylcarnitine [mitochondrion] + L-Carnitine [cytoplasm]
   Genes: Slc22a26

1055. HMR 2760 (HMR_2760_EXP_3)
   Ocosatetraenoylcarnitine [mitochondrion] + L-Carnitine [cytoplasm] + 13.5719 prot_Q8VDE6 [cytoplasm] → Ocosatetraenoylcarnitine [cytoplasm] + L-Carnitine [mitochondrion]
   Genes: Slc22a26

1056. HMR 2760 (reversible) (HMR_2760_REV_EXP_4)
   Ocosatetraenoylcarnitine [cytoplasm] + L-Carnitine [mitochondrion] + 1.24268 prot_Q8BWE8 [cytoplasm] → Ocosatetraenoylcarnitine [mitochondrion] + L-Carnitine [cytoplasm]
   Genes: Slc22a28

1057. HMR 2760 (HMR_2760_EXP_4)
   Ocosatetraenoylcarnitine [mitochondrion] + L-Carnitine [cytoplasm] + 1.24268 prot_Q8BWE8 [cytoplasm] → Ocosatetraenoylcarnitine [cytoplasm] + L-Carnitine [mitochondrion]
   Genes: Slc22a28

1058. HMR 2760 (reversible) (HMR_2760_REV_EXP_5)
   Ocosatetraenoylcarnitine [cytoplasm] + L-Carnitine [mitochondrion] + 3.94468 prot_Q76M72 [cytoplasm] → Ocosatetraenoylcarnitine [mitochondrion] + L-Carnitine [cytoplasm]
   Genes: Slc22a27

1059. HMR 2760 (HMR_2760_EXP_5)
   Ocosatetraenoylcarnitine [mitochondrion] + L-Carnitine [cytoplasm] + 3.94468 prot_Q76M72 [cytoplasm] → Ocosatetraenoylcarnitine [cytoplasm] + L-Carnitine [mitochondrion]
   Genes: Slc22a27

1060. HMR 2760 (reversible) (HMR_2760_REV_EXP_6)
   Ocosatetraenoylcarnitine [cytoplasm] + L-Carnitine [mitochondrion] + 1.49338 prot_A0JNU1 [cytoplasm] → Ocosatetraenoylcarnitine [mitochondrion] + L-Carnitine [cytoplasm]
   Genes: Slc22a29

1061. HMR 2760 (HMR_2760_EXP_6)
   Ocosatetraenoylcarnitine [mitochondrion] + L-Carnitine [cytoplasm] + 1.49338 prot_A0JNU1 [cytoplasm] → Ocosatetraenoylcarnitine [cytoplasm] + L-Carnitine [mitochondrion]
   Genes: Slc22a29

1062. HMR 2760 (reversible) (HMR_2760_REV_EXP_7)
   Ocosatetraenoylcarnitine [cytoplasm] + L-Carnitine [mitochondrion] + 25.5549 prot_A0A3B2WB35 [cytoplasm] → Ocosatetraenoylcarnitine [mitochondrion] + L-Carnitine [cytoplasm]
   Genes: Slc22a1

1063. HMR 2760 (HMR_2760_EXP_7)
   Ocosatetraenoylcarnitine [mitochondrion] + L-Carnitine [cytoplasm] + 25.5549 prot_A0A3B2WB35 [cytoplasm] → Ocosatetraenoylcarnitine [cytoplasm] + L-Carnitine [mitochondrion]
   Genes: Slc22a1

1064. HMR 2760 (reversible) (HMR_2760_REV_EXP_8)
   Ocosatetraenoylcarnitine [cytoplasm] + L-Carnitine [mitochondrion] + 5.36892 prot_Q7TPW6 [cytoplasm] → Ocosatetraenoylcarnitine [mitochondrion] + L-Carnitine [cytoplasm]
   Genes: Slc25a20

1065. HMR 2760 (HMR_2760_EXP_8)
   Ocosatetraenoylcarnitine [mitochondrion] + L-Carnitine [cytoplasm] + 5.36892 prot_Q7TPW6 [cytoplasm] → Ocosatetraenoylcarnitine [cytoplasm] + L-Carnitine [mitochondrion]
   Genes: Slc25a20

1066. HMR 2760 (reversible) (HMR_2760_REV_EXP_9)
   Ocosatetraenoylcarnitine [cytoplasm] + L-Carnitine [mitochondrion] + 0.415778 prot_Q8BL03 [cytoplasm] → Ocosatetraenoylcarnitine [mitochondrion] + L-Carnitine [cytoplasm]
   Genes: Slc25a29

1067. HMR 2760 (HMR_2760_EXP_9)
   Ocosatetraenoylcarnitine [mitochondrion] + L-Carnitine [cytoplasm] + 0.415778 prot_Q8BL03 [cytoplasm] → Ocosatetraenoylcarnitine [cytoplasm] + L-Carnitine [mitochondrion]
   Genes: Slc25a29

1068. HMR 2764 (HMR_2764_EXP_1)
   L-Carnitine [mitochondrion] + 4Z,7Z,10Z,13Z,16Z-Docosapentaenoylcarnitine [cytoplasm] + 7.81775 prot_Q8VCA0 [cytoplasm] → L-Carnitine [cytoplasm] + 4Z,7Z,10Z,13Z,16Z-Docosapentaenoylcarnitine [mitochondrion]
   Genes: Slc22a19

1069. HMR 2764 (reversible) (HMR_2764_REV_EXP_1)
   L-Carnitine [cytoplasm] + 4Z,7Z,10Z,13Z,16Z-Docosapentaenoylcarnitine [mitochondrion] + 7.81775 prot_Q8VCA0 [cytoplasm] → L-Carnitine [mitochondrion] + 4Z,7Z,10Z,13Z,16Z-Docosapentaenoylcarnitine [cytoplasm]
   Genes: Slc22a19

1070. HMR 2764 (HMR_2764_EXP_10)
   L-Carnitine [mitochondrion] + 4Z,7Z,10Z,13Z,16Z-Docosapentaenoylcarnitine [cytoplasm] + 4.52644 prot_Q9Z306 [cytoplasm] → L-Carnitine [cytoplasm] + 4Z,7Z,10Z,13Z,16Z-Docosapentaenoylcarnitine [mitochondrion]
   Genes: Slc22a4

1071. HMR 2764 (reversible) (HMR_2764_REV_EXP_10)
   L-Carnitine [cytoplasm] + 4Z,7Z,10Z,13Z,16Z-Docosapentaenoylcarnitine [mitochondrion] + 4.52644 prot_Q9Z306 [cytoplasm] → L-Carnitine [mitochondrion] + 4Z,7Z,10Z,13Z,16Z-Docosapentaenoylcarnitine [cytoplasm]
   Genes: Slc22a4

1072. HMR 2764 (HMR_2764_EXP_2)
   L-Carnitine [mitochondrion] + 4Z,7Z,10Z,13Z,16Z-Docosapentaenoylcarnitine [cytoplasm] + 3.09369 prot_Q810T7 [cytoplasm] → L-Carnitine [cytoplasm] + 4Z,7Z,10Z,13Z,16Z-Docosapentaenoylcarnitine [mitochondrion]
   Genes: Slc22a30

1073. HMR 2764 (reversible) (HMR_2764_REV_EXP_2)
   L-Carnitine [cytoplasm] + 4Z,7Z,10Z,13Z,16Z-Docosapentaenoylcarnitine [mitochondrion] + 3.09369 prot_Q810T7 [cytoplasm] → L-Carnitine [mitochondrion] + 4Z,7Z,10Z,13Z,16Z-Docosapentaenoylcarnitine [cytoplasm]
   Genes: Slc22a30

1074. HMR 2764 (HMR_2764_EXP_3)
   L-Carnitine [mitochondrion] + 4Z,7Z,10Z,13Z,16Z-Docosapentaenoylcarnitine [cytoplasm] + 13.5719 prot_Q8VDE6 [cytoplasm] → L-Carnitine [cytoplasm] + 4Z,7Z,10Z,13Z,16Z-Docosapentaenoylcarnitine [mitochondrion]
   Genes: Slc22a26

1075. HMR 2764 (reversible) (HMR_2764_REV_EXP_3)
   L-Carnitine [cytoplasm] + 4Z,7Z,10Z,13Z,16Z-Docosapentaenoylcarnitine [mitochondrion] + 13.5719 prot_Q8VDE6 [cytoplasm] → L-Carnitine [mitochondrion] + 4Z,7Z,10Z,13Z,16Z-Docosapentaenoylcarnitine [cytoplasm]
   Genes: Slc22a26

1076. HMR 2764 (HMR_2764_EXP_4)
   L-Carnitine [mitochondrion] + 4Z,7Z,10Z,13Z,16Z-Docosapentaenoylcarnitine [cytoplasm] + 1.24268 prot_Q8BWE8 [cytoplasm] → L-Carnitine [cytoplasm] + 4Z,7Z,10Z,13Z,16Z-Docosapentaenoylcarnitine [mitochondrion]
   Genes: Slc22a28

1077. HMR 2764 (reversible) (HMR_2764_REV_EXP_4)
   L-Carnitine [cytoplasm] + 4Z,7Z,10Z,13Z,16Z-Docosapentaenoylcarnitine [mitochondrion] + 1.24268 prot_Q8BWE8 [cytoplasm] → L-Carnitine [mitochondrion] + 4Z,7Z,10Z,13Z,16Z-Docosapentaenoylcarnitine [cytoplasm]
   Genes: Slc22a28

1078. HMR 2764 (HMR_2764_EXP_5)
   L-Carnitine [mitochondrion] + 4Z,7Z,10Z,13Z,16Z-Docosapentaenoylcarnitine [cytoplasm] + 3.94468 prot_Q76M72 [cytoplasm] → L-Carnitine [cytoplasm] + 4Z,7Z,10Z,13Z,16Z-Docosapentaenoylcarnitine [mitochondrion]
   Genes: Slc22a27

1079. HMR 2764 (reversible) (HMR_2764_REV_EXP_5)
   L-Carnitine [cytoplasm] + 4Z,7Z,10Z,13Z,16Z-Docosapentaenoylcarnitine [mitochondrion] + 3.94468 prot_Q76M72 [cytoplasm] → L-Carnitine [mitochondrion] + 4Z,7Z,10Z,13Z,16Z-Docosapentaenoylcarnitine [cytoplasm]
   Genes: Slc22a27

1080. HMR 2764 (HMR_2764_EXP_6)
   L-Carnitine [mitochondrion] + 4Z,7Z,10Z,13Z,16Z-Docosapentaenoylcarnitine [cytoplasm] + 1.49338 prot_A0JNU1 [cytoplasm] → L-Carnitine [cytoplasm] + 4Z,7Z,10Z,13Z,16Z-Docosapentaenoylcarnitine [mitochondrion]
   Genes: Slc22a29

1081. HMR 2764 (reversible) (HMR_2764_REV_EXP_6)
   L-Carnitine [cytoplasm] + 4Z,7Z,10Z,13Z,16Z-Docosapentaenoylcarnitine [mitochondrion] + 1.49338 prot_A0JNU1 [cytoplasm] → L-Carnitine [mitochondrion] + 4Z,7Z,10Z,13Z,16Z-Docosapentaenoylcarnitine [cytoplasm]
   Genes: Slc22a29

1082. HMR 2764 (HMR_2764_EXP_7)
   L-Carnitine [mitochondrion] + 4Z,7Z,10Z,13Z,16Z-Docosapentaenoylcarnitine [cytoplasm] + 25.5549 prot_A0A3B2WB35 [cytoplasm] → L-Carnitine [cytoplasm] + 4Z,7Z,10Z,13Z,16Z-Docosapentaenoylcarnitine [mitochondrion]
   Genes: Slc22a1

1083. HMR 2764 (reversible) (HMR_2764_REV_EXP_7)
   L-Carnitine [cytoplasm] + 4Z,7Z,10Z,13Z,16Z-Docosapentaenoylcarnitine [mitochondrion] + 25.5549 prot_A0A3B2WB35 [cytoplasm] → L-Carnitine [mitochondrion] + 4Z,7Z,10Z,13Z,16Z-Docosapentaenoylcarnitine [cytoplasm]
   Genes: Slc22a1

1084. HMR 2764 (HMR_2764_EXP_8)
   L-Carnitine [mitochondrion] + 4Z,7Z,10Z,13Z,16Z-Docosapentaenoylcarnitine [cytoplasm] + 5.36892 prot_Q7TPW6 [cytoplasm] → L-Carnitine [cytoplasm] + 4Z,7Z,10Z,13Z,16Z-Docosapentaenoylcarnitine [mitochondrion]
   Genes: Slc25a20

1085. HMR 2764 (reversible) (HMR_2764_REV_EXP_8)
   L-Carnitine [cytoplasm] + 4Z,7Z,10Z,13Z,16Z-Docosapentaenoylcarnitine [mitochondrion] + 5.36892 prot_Q7TPW6 [cytoplasm] → L-Carnitine [mitochondrion] + 4Z,7Z,10Z,13Z,16Z-Docosapentaenoylcarnitine [cytoplasm]
   Genes: Slc25a20

1086. HMR 2764 (HMR_2764_EXP_9)
   L-Carnitine [mitochondrion] + 4Z,7Z,10Z,13Z,16Z-Docosapentaenoylcarnitine [cytoplasm] + 0.415778 prot_Q8BL03 [cytoplasm] → L-Carnitine [cytoplasm] + 4Z,7Z,10Z,13Z,16Z-Docosapentaenoylcarnitine [mitochondrion]
   Genes: Slc25a29

1087. HMR 2764 (reversible) (HMR_2764_REV_EXP_9)
   L-Carnitine [cytoplasm] + 4Z,7Z,10Z,13Z,16Z-Docosapentaenoylcarnitine [mitochondrion] + 0.415778 prot_Q8BL03 [cytoplasm] → L-Carnitine [mitochondrion] + 4Z,7Z,10Z,13Z,16Z-Docosapentaenoylcarnitine [cytoplasm]
   Genes: Slc25a29

1088. HMR 2769 (reversible) (HMR_2769_REV_EXP_1)
   11Z,14Z-Eicosadienoylcarnitine [cytoplasm] + L-Carnitine [mitochondrion] + 7.81775 prot_Q8VCA0 [cytoplasm] → 11Z,14Z-Eicosadienoylcarnitine [mitochondrion] + L-Carnitine [cytoplasm]
   Genes: Slc22a19